One subsystem of Burkholderia.gladioli_5_model (LanCong07/maize), a genome-scale metabolic model of Burkholderia gladioli: 9 reactions and 8 genes.
The model file names no subsystems; reactions are grouped by the subsystem or pathway that their identifiers have in BiGG, VMH, KEGG or MetaCyc, so a group may be only a fragment of its pathway.

- Citrate <-> Isocitrate in the cytosol. Aconitate hydratase (EC 4.2.1.3), encoded by bin1_SPAdes_re_assembly_contigs_fa_10 or bin1_SPAdes_re_assembly_contigs_fa_14 or bin1_SPAdes_re_assembly_contigs_fa_8. Rhea 10336, 10337; KEGG R01324; MetaNetX MNXR95384.
- Cis-Aconitate + H2O <-> Isocitrate in the cytosol. Aconitase (half-reaction B, Isocitrate hydro-lyase) (EC 4.2.1.3), encoded by bin1_SPAdes_re_assembly_contigs_fa_10 or bin1_SPAdes_re_assembly_contigs_fa_8. Rhea 22144, 22145; KEGG R01900; MetaNetX MNXR95387.
- Isocitrate + NADP+ <-> 2-Oxoglutarate + CO2 + NADPH in the cytosol. Isocitrate dehydrogenase (NADP) (EC 1.1.1.42), encoded by bin1_SPAdes_re_assembly_contigs_fa_18. Rhea 19629, 19630; KEGG R00267; MetaNetX MNXR100781.
- 2-Oxoglutarate + CoA + NAD+ -> CO2 + NADH + Succinyl-CoA in the cytosol. 2-Oxogluterate dehydrogenase (EC 1.2.1.52, 1.2.4.2, 1.8.1.4, 2.3.1.61), encoded by bin1_SPAdes_re_assembly_contigs_fa_59. Rhea 27786, 27787; KEGG R08549; MetaNetX MNXR95655.
- ATP + CoA + Succinate <-> ADP + Phosphate + Succinyl-CoA in the cytosol. Succinyl-CoA synthetase (ADP-forming) (EC 6.2.1.5), encoded by bin1_SPAdes_re_assembly_contigs_fa_56. Rhea 17661, 17662; KEGG R00405; MetaNetX MNXR104635.
- Citrate <-> Cis-Aconitate + H2O in the cytosol. Aconitase (half-reaction A, Citrate hydro-lyase) (EC 4.2.1.3), encoded by bin1_SPAdes_re_assembly_contigs_fa_10 or bin1_SPAdes_re_assembly_contigs_fa_8. Rhea 10228, 10229; KEGG R01325; MetaNetX MNXR95386.
- CoA + S Succinyldihydrolipoamide -> Dihydrolipoamide + Succinyl-CoA in the cytosol. Oxoglutarate dehydrogenase (dihydrolipoamide S-succinyltransferase) (EC 2.3.1.61), no gene assigned. MetaNetX MNXR95656.
- Citrate -> Acetate + Oxaloacetate in the cytosol. Citrate lyase (EC 4.1.3.6), no gene assigned. Rhea 10760, 10761; KEGG R00362; MetaNetX MNXR96731.
- Fumarate + H2O <-> L-Malate in the cytosol. Fumarase (EC 4.2.1.2), encoded by bin1_SPAdes_re_assembly_contigs_fa_55 or bin1_SPAdes_re_assembly_contigs_fa_61. Rhea 12460, 12461; KEGG R01082; MetaNetX MNXR99705.

Genes: bin1_SPAdes_re_assembly_contigs_fa_10, bin1_SPAdes_re_assembly_contigs_fa_14, bin1_SPAdes_re_assembly_contigs_fa_8, bin1_SPAdes_re_assembly_contigs_fa_59, bin1_SPAdes_re_assembly_contigs_fa_55, bin1_SPAdes_re_assembly_contigs_fa_61, bin1_SPAdes_re_assembly_contigs_fa_18, bin1_SPAdes_re_assembly_contigs_fa_56

Subsystem: Citric Acid Cycle